Beta-alanine metabolism in Saccharomyces cerevisiae S288C
Subsystem of Model Exported from COBRA Toolbox (hongzhonglu/yeast_GEM_multi_omics_analysis), a genome-scale metabolic model of Saccharomyces cerevisiae S288C. It holds 4 reactions and 3 genes.

reaction | equation | compartment | EC | gene rule | PMID
aldehyde dehydrogenase (3-aminopropanal, NAD) | 3-aminopropanal + H2O + NAD => beta-alanine + 2 H+ + NADH | cytoplasm | - | HFD1 [YMR110C] or ALD3 [YMR169C] or ALD2 [YMR170C] | -
beta-alanine:2-oxoglutarate aminotransferase | 2-oxoglutarate + beta-alanine <=> L-glutamate + 3-oxopropanoate | cytoplasm | - | - | -
3-Oxopropanoate:NAD+ oxidoreductase (decarboxylating, CoA-acetylating) | coenzyme A + NAD + 3-oxopropanoate => acetyl-CoA + carbon dioxide + NADH | cytoplasm | - | - | -
3-Oxopropanoate:NADP+ oxidoreductase (decarboxylating, CoA-acetylating) | coenzyme A + NADP(+) + 3-oxopropanoate => acetyl-CoA + carbon dioxide + NADPH | cytoplasm | - | - | -